Nicotinate and nicotinamide metabolism in Latilactobacillus curvatus
Subsystem of Latilactobacillus_curvatus_ELA214060__testmultiplegenomes.RAST.fbamodel (TheMEMOLab/SalmonMicrobialGenomeAtlas_SMGA), a genome-scale metabolic model of Latilactobacillus curvatus. It holds 7 reactions and 5 genes.
The model file names no subsystems; reactions are grouped by the subsystem or pathway that their identifiers have in BiGG, VMH, KEGG or MetaCyc, so a group may be only a fragment of its pathway.

1. ATP:NAD+ 2'-phosphotransferase (rxn00077_c0), EC 2.7.1.23
   ATP + NAD <-> NADP + ADP + H+  (cytosol_0)
   Genes: Latilactobacillus_curvatus_ELA214060__testmultiplegenomes.RAST.CDS.797

2. Nicotinamide amidohydrolase (rxn00938_c0), EC 3.5.1.19, 3.5.1.4
   H2O + Nicotinamide -> NH3 + Niacin  (cytosol_0)
   Genes: Latilactobacillus_curvatus_ELA214060__testmultiplegenomes.RAST.CDS.1289

3. nicotinic acid mononucleotide pyrophosphorylase (rxn08981_c0), EC 2.4.2.11, 6.3.4.21
   H2O + ATP + PRPP + Niacin -> ADP + Phosphate + PPi + H+ + Nicotinate ribonucleotide  (cytosol_0)
   Genes: Latilactobacillus_curvatus_ELA214060__testmultiplegenomes.RAST.CDS.310

4. ATP:nicotinamide-nucleotide adenylyltransferase (rxn02155_c0), EC 2.7.7.1, 2.7.7.18
   ATP + Nicotinate ribonucleotide <-> PPi + Deamido-NAD  (cytosol_0)
   Genes: Latilactobacillus_curvatus_ELA214060__testmultiplegenomes.RAST.CDS.638

5. deamido NAD plus ammonia ligase AMP forming (rxn00138_c0), EC 6.3.1.5, 6.3.5.1
   ATP + NH3 + Deamido-NAD -> NAD + PPi + AMP + 2 H+  (cytosol_0)
   Genes: Latilactobacillus_curvatus_ELA214060__testmultiplegenomes.RAST.CDS.309

6. Nicotinate D ribonucleotide diphosphate phosphoribosyltransferase (rxn01265_c0), EC 2.4.2.11
   PPi + Nicotinate ribonucleotide <-> PRPP + Niacin  (cytosol_0)
   Genes: Latilactobacillus_curvatus_ELA214060__testmultiplegenomes.RAST.CDS.310

7. ATP:nicotinamide-nucleotide adenylyltransferase (rxn00105_c0), EC 2.7.7.1, 2.7.7.18
   ATP + Nicotinamide ribonucleotide -> NAD + PPi  (cytosol_0)
   Genes: Latilactobacillus_curvatus_ELA214060__testmultiplegenomes.RAST.CDS.638